One subsystem of Path2Models BMID000000142799, a genome-scale metabolic model of Lactobacillus buchneri CD034: 24 reactions and 24 genes.
The model assigns no subsystems; reactions are grouped by the KEGG pathway of their KEGG reaction, so a group may be only a fragment of its pathway. Arrows are two-way because the pipeline did not curate directions.

reaction | equation | compartment | EC | gene rule | PMID
5-phosphoribosylamine:diphosphate phospho-alpha-D-ribosyltransferase (glutamate-amidating) | H2O + L-glutamine zwitterion + 5-phosphoribosyl diphosphate <=> diphosphate(3-) + 5-phosphonato-D-ribosylaminium(1-) + L-glutamate | intracellular | 2.4.2.14 | LBUCD034_0409 | -
hydrogen-carbonate:L-glutamine amido-ligase (ADP-forming, carbamate-phosphorylating) | H2O + 2 ATP + L-glutamine zwitterion + bicarbonate <=> 2 H(+) + carbamoyl phosphate(2-) + 2 ADP + L-glutamate + phosphate | intracellular | 6.3.5.5 | LBUCD034_0306 or LBUCD034_0307 or LBUCD034_1221 or LBUCD034_1222 | -
carbamoyl-phosphate:L-aspartate carbamoyltransferase | H(+) + N-carbamoyl-L-aspartate(2-) + phosphate <=> carbamoyl phosphate(2-) + L-aspartate(1-) | intracellular | 2.1.3.2 | LBUCD034_0308 | -
IMP:L-aspartate ligase (GDP-forming) | H(+) + IMP(2-) + L-aspartate(1-) + GTP <=> 2 H(+) + GDP(2-) + N(6)-(1,2-dicarboxylatoethyl)-AMP(4-) + phosphate | intracellular | 6.3.4.4 | LBUCD034_0546 | -
N6-(1,2-dicarboxyethyl)AMP AMP-lyase (fumarate-forming) | AMP + fumarate(2-) <=> N(6)-(1,2-dicarboxylatoethyl)-AMP(4-) | intracellular | 4.3.2.2 | LBUCD034_0459 or LBUCD034_0547 | -
L-aspartate:L-glutamine amido-ligase (AMP-forming) | H2O + ATP + L-glutamine zwitterion + L-aspartate(1-) <=> H(+) + diphosphate(3-) + AMP + L-asparagine zwitterion + L-glutamate | intracellular | 6.3.5.4 | LBUCD034_1365 or LBUCD034_2058 | -
L-Asparagine amidohydrolase | NH4(+) + L-aspartate(1-) <=> L-asparagine zwitterion + H2O | intracellular | 3.5.1.1, 3.5.1.38, 3.5.5.4 | LBUCD034_2058 or LBUCD034_1365 | -
L-aspartate:ammonia ligase (AMP-forming) | H(+) + diphosphate(3-) + AMP + L-asparagine zwitterion <=> NH4(+) + ATP + L-aspartate(1-) | intracellular | 6.3.1.1, 6.3.5.4 | LBUCD034_1365 or LBUCD034_2058 | -
aspartate racemase | D-aspartate(1-) <=> L-aspartate(1-) | intracellular | 5.1.1.13 | LBUCD034_1362 | -
L-Citrulline:L-aspartate ligase (AMP-forming) | H(+) + diphosphate(3-) + AMP + (N(omega)-L-arginino)succinate(1-) <=> L-citrulline zwitterion + ATP + L-aspartate(1-) | intracellular | 6.3.4.5 | LBUCD034_0806 | -
L-Aspartate ammonia-lyase | NH4(+) + fumarate(2-) <=> L-aspartate(1-) | intracellular | 3.5.1.38, 4.3.1.1 | LBUCD034_0864 | -
L-Glutamate:NADP+ oxidoreductase (deaminating) | H2O + NADP(+) + L-glutamate <=> H(+) + NH4(+) + 2-oxoglutarate + NADPH | intracellular | 1.4.1.13, 1.4.1.2, 1.4.1.3, 1.4.1.4 | LBUCD034_0216 | -
4-aminobutanoate:2-oxoglutarate aminotransferase | 4-oxobutanoate + L-glutamate <=> 4-aminobutanoate + 2-oxoglutarate | intracellular | 2.6.1.19 | LBUCD034_2418 | -
4-aminobutyrate transaminase (pyruvate dependent) | 4-oxobutanoate + L-alanine zwitterion <=> 4-aminobutanoate + pyruvate | intracellular | 2.6.1.-, 2.6.1.96 | LBUCD034_2418 | -
L-glutamate:NAD+ oxidoreductase (deaminating) | H2O + NAD(+) + L-glutamate <=> H(+) + NADH(2-) + NH4(+) + 2-oxoglutarate | intracellular | 1.4.1.2, 1.4.1.3, 1.4.1.4 | LBUCD034_0216 | -
L-glutamate:NAD+ oxidoreductase (transaminating) | H(+) + NADH(2-) + 2-oxoglutarate + L-glutamine zwitterion <=> NAD(+) + 2 L-glutamate | intracellular | 1.4.1.14 | LBUCD034_0216 or LBUCD034_1365 | -
L-Glutamate:ammonia ligase (ADP-forming) | H(+) + L-glutamine zwitterion + ADP + phosphate <=> NH4(+) + ATP + L-glutamate | intracellular | 6.3.1.2 | LBUCD034_1294 | -
L-glutamine:D-fructose-6-phosphate isomerase (deaminating) | L-glutamine zwitterion + beta-D-fructofuranose 6-phosphate(2-) <=> 2-ammonio-2-deoxy-D-glucopyranose 6-phosphate(1-) + L-glutamate | intracellular | 2.6.1.16 | LBUCD034_1425 or LBUCD034_1664 | -
L-Glutamine amidohydrolase | H2O + L-glutamine zwitterion <=> NH4(+) + L-glutamate | intracellular | 1.4.1.13, 1.4.7.1, 3.5.1.2, 3.5.1.38, 4.3.3.6, 6.3.5.4, 6.3.5.5 | LBUCD034_1294 | -
L-Glutamate:NADP+ oxidoreductase (transaminating) | H(+) + 2-oxoglutarate + L-glutamine zwitterion + NADPH <=> NADP(+) + 2 L-glutamate | intracellular | 1.4.1.13 | LBUCD034_0216 or LBUCD034_1365 | -
Succinate-semialdehyde:NADP+ oxidoreductase | 2 H(+) + succinate(2-) + NADPH <=> 4-oxobutanoate + H2O + NADP(+) | intracellular | 1.2.1.16, 1.2.1.79 | LBUCD034_0389 | -
Succinate-semialdehyde:NAD+ oxidoreductase | 2 H(+) + NADH(2-) + succinate(2-) <=> 4-oxobutanoate + H2O + NAD(+) | intracellular | 1.2.1.16, 1.2.1.24 | LBUCD034_0389 | -
Carbon-dioxide:ammonia ligase (ADP-forming,carbamate-phosphorylating) | 3 H(+) + carbamoyl phosphate(2-) + 2 ADP + phosphate <=> CO(2) + NH4(+) + H2O + 2 ATP | intracellular | 6.3.4.16 | LBUCD034_0097 or LBUCD034_0351 or LBUCD034_0506 | -
2-(Nomega-L-arginino)succinate arginine-lyase (fumarate-forming) | L-argininium(1+) + fumarate(2-) <=> (N(omega)-L-arginino)succinate(1-) | intracellular | 4.3.2.1 | LBUCD034_0807 | -

Genes: LBUCD034_0409, LBUCD034_0459, LBUCD034_0547, LBUCD034_0546, LBUCD034_0306, LBUCD034_0307, LBUCD034_1221, LBUCD034_1222, LBUCD034_0308, LBUCD034_1365, LBUCD034_2058, LBUCD034_1362, LBUCD034_0806, LBUCD034_0864, LBUCD034_0807, LBUCD034_0389, LBUCD034_0216, LBUCD034_2418, LBUCD034_1294, LBUCD034_1425, LBUCD034_1664, LBUCD034_0097, LBUCD034_0351, LBUCD034_0506

Subsystem: Alanine, aspartate and glutamate metabolism